UMP biosynthesis III in an organism or community that the file does not name
Subsystem of C_acetobutylicum (DriesClose/Validation-PaRMMoSaHN), a genome-scale metabolic model of an organism or community that the file does not name. It holds 8 reactions and 7 genes.

reaction | equation | compartment | EC | gene rule | PMID
rxn00414_c0: hydrogen-carbonate:L-glutamine amido-ligase (ADP-forming, carbamate-phosphorylating) | H2O + 2 ATP + L-Glutamine + H2CO3 → Phosphate + 2 H+ + 2 ADP + L-Glutamate + Carbamoylphosphate | cytosol | 6.3.5.5, 2.7.2.9 | BCPNCO_13450 and BCPNCO_13455 | -
rxn01018_c0: Carbamoyl-phosphate:L-aspartate carbamoyltransferase | Carbamoylphosphate + L-Aspartate ⇌ Phosphate + H+ + N-Carbamoyl-L-aspartate | cytosol | 2.1.3.2 | BCPNCO_13505 | -
rxn01465_c0: (S)-Dihydroorotate amidohydrolase | H2O + S-Dihydroorotate ⇌ H+ + N-Carbamoyl-L-aspartate | cytosol | 3.5.2.3 | BCPNCO_02835 | -
rxn01361_c0: (S)-dihydroorotate:NAD+ oxidoreductase | NAD + S-Dihydroorotate → H+ + NADH + Orotate | cytosol | 1.3.1.14 | BCPNCO_13485 | -
rxn01362_c0: Orotidine-5'-phosphate:diphosphate phospho-alpha-D-ribosyl-transferase | PRPP + Orotate → PPi + H+ + Orotidylic acid | cytosol | 2.4.2.10 | BCPNCO_00175 | -
rxn00710_c0: orotidine-5'-phosphate carboxy-lyase (UMP-forming) | H+ + Orotidylic acid → CO2 + UMP | cytosol | 4.1.1.23 | BCPNCO_13495 | -
rxn07456_c0: rxn07456 | NH3 + 2 ATP + H2CO3 → Phosphate + 2 H+ + 2 ADP + Carbamoylphosphate | cytosol | 6.3.5.5, 2.7.2.9 | BCPNCO_13450 and BCPNCO_13455 | -
rxn11759_c0: 5-fluorouridine monophosphate:diphosphate phospho-alpha-D-ribosyl-transferase | PRPP + 5-FU → PPi + 5-Fluorouridine monophosphate | cytosol | 2.4.2.10 | BCPNCO_00175 | -

Genes: BCPNCO_13450, BCPNCO_13455, BCPNCO_13495, BCPNCO_13505, BCPNCO_13485, BCPNCO_00175, BCPNCO_02835